One subsystem of Cetobacterium_A_sp_NWS_MAG_00009_testmultiplegenomes (TheMEMOLab/SalmonMicrobialGenomeAtlas_SMGA), a genome-scale metabolic model of an organism or community that the file does not name: 5 reactions and 5 genes.

reaction | equation | compartment | EC | gene rule | PMID
glutaminase | L-glutamine + Water -> L-glutamate + Ammonium | cytosol | 1.4.1.13, 1.4.7.1, 3.5.1.2 | (Cetobacterium_A_sp._NWS_MAG_00009__testmultiplegenomes.RAST.CDS.508 or Cetobacterium_A_sp._NWS_MAG_00009__testmultiplegenomes.RAST.CDS.507) or Cetobacterium_A_sp._NWS_MAG_00009__testmultiplegenomes.RAST.CDS.688 | -
glutamate dehydrogenase (NADP) | L-glutamate + Water + Nicotinamide adenine dinucleotide phosphate <-> 2-Oxoglutarate + proton + Nicotinamide adenine dinucleotide phosphate - reduced + Ammonium | cytosol | 1.4.1.13, 1.4.1.3, 1.4.1.4 | - | -
Glutamate mutase | L-glutamate <-> L-threo-3-Methylaspartate + proton | cytosol | - | Cetobacterium_A_sp._NWS_MAG_00009__testmultiplegenomes.RAST.CDS.362 | -
Methylaspartase | L-threo-3-Methylaspartate + proton -> Mesaconate + Ammonium | cytosol | - | Cetobacterium_A_sp._NWS_MAG_00009__testmultiplegenomes.RAST.CDS.361 | -
glutamate racemase | D-Glutamate <-> L-glutamate | cytosol | 5.1.1.3 | - | -

Subsystem: Glutamate metabolism